Model Exported from COBRA Toolbox (emilpaulitz/PCM): Carotenoid metabolism
Organism: an organism or community that the file does not name
71 reactions and 12 genes.

reaction | equation | compartment | EC | gene rule | PMID
R05341: carotenoid beta-end group lyase (decyclizing) | Lycopene + 0.448082 prot_standard -> gamma-carotene | chloroplast | 5.5.1.19 | - | -
R03824: carotenoid beta-end group lyase (decyclizing) | gamma-carotene + 0.448082 prot_standard -> beta-Carotene | chloroplast | 5.5.1.19 | - | -
R07558_EXP_1: beta-carotene,reduced ferredoxin [iron-sulfur] cluster:oxygen 3-oxidoreductase | O2, oxygen + 2 H+, proton + 2 Reduced ferredoxin + beta-Carotene + 25.9016 prot_G01100 -> H2O, water + 2 Oxidized ferredoxin + beta-Cryptoxanthin | chloroplast | 1.14.15.24 | ATAre_2_4G32520 | -
R06961_REV: (reversible) | 2 H2O, water + 2 delta-Carotene + 0.448082 prot_standard -> O2, oxygen + 2 alpha-Zeacarotene | chloroplast | - | - | -
R06946: zeaxanthin,NADH:oxygen oxidoreductase | O2, oxygen + 2 H+, proton + 2 Reduced ferredoxin + Zeaxanthin + 1.79385 prot_G01480 -> H2O, water + 2 Oxidized ferredoxin + Antheraxanthin | chloroplast | 1.14.15.21 | ATAre_2_5G65190 | -
R07530_REV_EXP_1: alpha-carotene,reduced ferredoxin [iron-sulfur] cluster:oxygen 3-oxidoreductase (reversible) | H2O, water + 2 Oxidized ferredoxin + Zeinoxanthin + 20.9024 prot_G01100 -> O2, oxygen + 2 H+, proton + 2 Reduced ferredoxin + alpha-Carotene | chloroplast | 1.14.15.24 | ATAre_2_4G32520 | -
R06947: zeaxanthin,NADH:oxygen oxidoreductase | O2, oxygen + 2 H+, proton + 2 Reduced ferredoxin + Antheraxanthin + 1.50823 prot_G01480 -> H2O, water + 2 Oxidized ferredoxin + Violaxanthin | chloroplast | 1.14.15.21 | ATAre_2_5G65190 | -
R07530_REV_EXP_2: alpha-carotene,reduced ferredoxin [iron-sulfur] cluster:oxygen 3-oxidoreductase (reversible) | H2O, water + 2 Oxidized ferredoxin + Zeinoxanthin + 0.53664 prot_G01242 -> O2, oxygen + 2 H+, proton + 2 Reduced ferredoxin + alpha-Carotene | chloroplast | 1.14.15.24 | ATAre_2_5G50920 | -
R06961: rxn04770 | O2, oxygen + 2 alpha-Zeacarotene + 0.448082 prot_standard -> 2 H2O, water + 2 delta-Carotene | chloroplast | - | - | -
R07531_REV: zeinoxanthin,[reduced NADPH---hemoprotein reductase]:oxygen oxidoreductase (3-hydroxylating) (reversible) | H2O, water + [Oxidized NADPH---hemoprotein reductase] + Lutein + 8.69093 prot_G00828 -> O2, oxygen + H+, proton + [Reduced NADPH---hemoprotein reductase] + Zeinoxanthin | chloroplast | 1.14.14.158 | ATAre_2_3G48330 | -
R07530_EXP_1: alpha-carotene,reduced ferredoxin [iron-sulfur] cluster:oxygen 3-oxidoreductase | O2, oxygen + 2 H+, proton + 2 Reduced ferredoxin + alpha-Carotene + 22.594 prot_G01100 -> H2O, water + 2 Oxidized ferredoxin + Zeinoxanthin | chloroplast | 1.14.15.24 | ATAre_2_4G32520 | -
R07561_REV_EXP_1: echinenone,reduced ferredoxin [iron-sulfur] cluster:oxygen 3-oxidoreductase (reversible) | H2O, water + 2 Oxidized ferredoxin + 3'-Hydroxyechinenone + 23.4681 prot_G01100 -> O2, oxygen + 2 H+, proton + 2 Reduced ferredoxin + Echinenone | chloroplast | 1.14.15.24 | ATAre_2_4G32520 | -
R07530_EXP_2: alpha-carotene,reduced ferredoxin [iron-sulfur] cluster:oxygen 3-oxidoreductase | O2, oxygen + 2 H+, proton + 2 Reduced ferredoxin + alpha-Carotene + 0.559052 prot_G01242 -> H2O, water + 2 Oxidized ferredoxin + Zeinoxanthin | chloroplast | 1.14.15.24 | ATAre_2_5G50920 | -
R07561_REV_EXP_2: echinenone,reduced ferredoxin [iron-sulfur] cluster:oxygen 3-oxidoreductase (reversible) | H2O, water + 2 Oxidized ferredoxin + 3'-Hydroxyechinenone + 0.575142 prot_G01242 -> O2, oxygen + 2 H+, proton + 2 Reduced ferredoxin + Echinenone | chloroplast | 1.14.15.24 | ATAre_2_5G50920 | -
R07531: zeinoxanthin,[reduced NADPH---hemoprotein reductase]:oxygen oxidoreductase (3-hydroxylating) | O2, oxygen + H+, proton + [Reduced NADPH---hemoprotein reductase] + Zeinoxanthin + 17.8063 prot_G00828 -> H2O, water + [Oxidized NADPH---hemoprotein reductase] + Lutein | chloroplast | 1.14.14.158 | ATAre_2_3G48330 | -
R07562_REV_EXP_1: echinenone,reduced ferredoxin [iron-sulfur] cluster:oxygen 3-oxidoreductase (reversible) | H2O, water + 2 Oxidized ferredoxin + 3-Hydroxyechinenone + 23.2584 prot_G01100 -> O2, oxygen + 2 H+, proton + 2 Reduced ferredoxin + Echinenone | chloroplast | 1.14.15.24 | ATAre_2_4G32520 | -
R07558_EXP_2: beta-carotene,reduced ferredoxin [iron-sulfur] cluster:oxygen 3-oxidoreductase | O2, oxygen + 2 H+, proton + 2 Reduced ferredoxin + beta-Carotene + 0.981764 prot_G01242 -> H2O, water + 2 Oxidized ferredoxin + beta-Cryptoxanthin | chloroplast | 1.14.15.24 | ATAre_2_5G50920 | -
R07562_REV_EXP_2: echinenone,reduced ferredoxin [iron-sulfur] cluster:oxygen 3-oxidoreductase (reversible) | H2O, water + 2 Oxidized ferredoxin + 3-Hydroxyechinenone + 0.612239 prot_G01242 -> O2, oxygen + 2 H+, proton + 2 Reduced ferredoxin + Echinenone | chloroplast | 1.14.15.24 | ATAre_2_5G50920 | -
R07559_EXP_1: beta-cryptoxanthin,reduced ferredoxin [iron-sulfur] cluster:oxygen 3-oxidoreductase | O2, oxygen + 2 H+, proton + 2 Reduced ferredoxin + beta-Cryptoxanthin + 22.9671 prot_G01100 -> H2O, water + 2 Oxidized ferredoxin + Zeaxanthin | chloroplast | 1.14.15.24 | ATAre_2_4G32520 | -
R07569_REV_EXP_1: 3'-hydroxyechinenone,reduced ferredoxin [iron-sulfur] cluster:oxygen 3-oxidoreductase (reversible) | H2O, water + 2 Oxidized ferredoxin + Adonixanthin + 21.3448 prot_G01100 -> O2, oxygen + 2 H+, proton + 2 Reduced ferredoxin + 3'-Hydroxyechinenone | chloroplast | 1.14.15.24 | ATAre_2_4G32520 | -
R07559_EXP_2: beta-cryptoxanthin,reduced ferredoxin [iron-sulfur] cluster:oxygen 3-oxidoreductase | O2, oxygen + 2 H+, proton + 2 Reduced ferredoxin + beta-Cryptoxanthin + 0.634635 prot_G01242 -> H2O, water + 2 Oxidized ferredoxin + Zeaxanthin | chloroplast | 1.14.15.24 | ATAre_2_5G50920 | -
R07569_REV_EXP_2: 3'-hydroxyechinenone,reduced ferredoxin [iron-sulfur] cluster:oxygen 3-oxidoreductase (reversible) | H2O, water + 2 Oxidized ferredoxin + Adonixanthin + 0.587148 prot_G01242 -> O2, oxygen + 2 H+, proton + 2 Reduced ferredoxin + 3'-Hydroxyechinenone | chloroplast | 1.14.15.24 | ATAre_2_5G50920 | -
R07561_EXP_1: echinenone,reduced ferredoxin [iron-sulfur] cluster:oxygen 3-oxidoreductase | O2, oxygen + 2 H+, proton + 2 Reduced ferredoxin + Echinenone + 25.7527 prot_G01100 -> H2O, water + 2 Oxidized ferredoxin + 3'-Hydroxyechinenone | chloroplast | 1.14.15.24 | ATAre_2_4G32520 | -
R07570_REV_EXP_1: 3-hydroxyechinenone,reduced ferredoxin [iron-sulfur] cluster:oxygen 3-oxidoreductase (reversible) | H2O, water + 2 Oxidized ferredoxin + Adonixanthin + 21.3448 prot_G01100 -> O2, oxygen + 2 H+, proton + 2 Reduced ferredoxin + 3-Hydroxyechinenone | chloroplast | 1.14.15.24 | ATAre_2_4G32520 | -
R07561_EXP_2: echinenone,reduced ferredoxin [iron-sulfur] cluster:oxygen 3-oxidoreductase | O2, oxygen + 2 H+, proton + 2 Reduced ferredoxin + Echinenone + 0.599858 prot_G01242 -> H2O, water + 2 Oxidized ferredoxin + 3'-Hydroxyechinenone | chloroplast | 1.14.15.24 | ATAre_2_5G50920 | -
R07570_REV_EXP_2: 3-hydroxyechinenone,reduced ferredoxin [iron-sulfur] cluster:oxygen 3-oxidoreductase (reversible) | H2O, water + 2 Oxidized ferredoxin + Adonixanthin + 0.587148 prot_G01242 -> O2, oxygen + 2 H+, proton + 2 Reduced ferredoxin + 3-Hydroxyechinenone | chloroplast | 1.14.15.24 | ATAre_2_5G50920 | -
R07562_EXP_1: echinenone,reduced ferredoxin [iron-sulfur] cluster:oxygen 3-oxidoreductase | O2, oxygen + 2 H+, proton + 2 Reduced ferredoxin + Echinenone + 25.7527 prot_G01100 -> H2O, water + 2 Oxidized ferredoxin + 3-Hydroxyechinenone | chloroplast | 1.14.15.24 | ATAre_2_4G32520 | -
R07850_REV: alpha-carotene,[reduced NADPH---hemoprotein reductase]:oxygen oxidoreductase (3-hydroxylating) (reversible) | H2O, water + [Oxidized NADPH---hemoprotein reductase] + alpha-Cryptoxanthin + 6.05567 prot_G00828 -> O2, oxygen + H+, proton + [Reduced NADPH---hemoprotein reductase] + alpha-Carotene | chloroplast | 1.14.14.158 | ATAre_2_3G48330 | -
R07562_EXP_2: echinenone,reduced ferredoxin [iron-sulfur] cluster:oxygen 3-oxidoreductase | O2, oxygen + 2 H+, proton + 2 Reduced ferredoxin + Echinenone + 0.599858 prot_G01242 -> H2O, water + 2 Oxidized ferredoxin + 3-Hydroxyechinenone | chloroplast | 1.14.15.24 | ATAre_2_5G50920 | -
R07851_REV_EXP_1: alpha-cryptoxanthin,reduced ferredoxin [iron-sulfur] cluster:oxygen 3-oxidoreductase (reversible) | H2O, water + 2 Oxidized ferredoxin + Lutein + 21.824 prot_G01100 -> O2, oxygen + 2 H+, proton + 2 Reduced ferredoxin + alpha-Cryptoxanthin | chloroplast | 1.14.15.24 | ATAre_2_4G32520 | -
R07569_EXP_1: 3'-hydroxyechinenone,reduced ferredoxin [iron-sulfur] cluster:oxygen 3-oxidoreductase | O2, oxygen + 2 H+, proton + 2 Reduced ferredoxin + 3'-Hydroxyechinenone + 23.4681 prot_G01100 -> H2O, water + 2 Oxidized ferredoxin + Adonixanthin | chloroplast | 1.14.15.24 | ATAre_2_4G32520 | -
R07851_REV_EXP_2: alpha-cryptoxanthin,reduced ferredoxin [iron-sulfur] cluster:oxygen 3-oxidoreductase (reversible) | H2O, water + 2 Oxidized ferredoxin + Lutein + 0.509535 prot_G01242 -> O2, oxygen + 2 H+, proton + 2 Reduced ferredoxin + alpha-Cryptoxanthin | chloroplast | 1.14.15.24 | ATAre_2_5G50920 | -
R07569_EXP_2: 3'-hydroxyechinenone,reduced ferredoxin [iron-sulfur] cluster:oxygen 3-oxidoreductase | O2, oxygen + 2 H+, proton + 2 Reduced ferredoxin + 3'-Hydroxyechinenone + 0.575142 prot_G01242 -> H2O, water + 2 Oxidized ferredoxin + Adonixanthin | chloroplast | 1.14.15.24 | ATAre_2_5G50920 | -
R07570_EXP_1: 3-hydroxyechinenone,reduced ferredoxin [iron-sulfur] cluster:oxygen 3-oxidoreductase | O2, oxygen + 2 H+, proton + 2 Reduced ferredoxin + 3-Hydroxyechinenone + 23.2584 prot_G01100 -> H2O, water + 2 Oxidized ferredoxin + Adonixanthin | chloroplast | 1.14.15.24 | ATAre_2_4G32520 | -
R07570_EXP_2: 3-hydroxyechinenone,reduced ferredoxin [iron-sulfur] cluster:oxygen 3-oxidoreductase | O2, oxygen + 2 H+, proton + 2 Reduced ferredoxin + 3-Hydroxyechinenone + 0.612239 prot_G01242 -> H2O, water + 2 Oxidized ferredoxin + Adonixanthin | chloroplast | 1.14.15.24 | ATAre_2_5G50920 | -
R07850: alpha-carotene,[reduced NADPH---hemoprotein reductase]:oxygen oxidoreductase (3-hydroxylating) | O2, oxygen + H+, proton + [Reduced NADPH---hemoprotein reductase] + alpha-Carotene + 42.3588 prot_G00828 -> H2O, water + [Oxidized NADPH---hemoprotein reductase] + alpha-Cryptoxanthin | chloroplast | 1.14.14.158 | ATAre_2_3G48330 | -
R08551: cytochrome P-450 reductase | Nicotinamide adenine dinucleotide phosphate - reduced + [Oxidized NADPH---hemoprotein reductase] + 0.448082 prot_standard -> Nicotinamide adenine dinucleotide phosphate + [Reduced NADPH---hemoprotein reductase] | chloroplast | 1.6.2.4 | - | -
R08551_REV: cytochrome P-450 reductase (reversible) | Nicotinamide adenine dinucleotide phosphate + [Reduced NADPH---hemoprotein reductase] + 0.448082 prot_standard -> Nicotinamide adenine dinucleotide phosphate - reduced + [Oxidized NADPH---hemoprotein reductase] | chloroplast | 1.6.2.4 | - | -
R07851_EXP_1: alpha-cryptoxanthin,reduced ferredoxin [iron-sulfur] cluster:oxygen 3-oxidoreductase | O2, oxygen + 2 H+, proton + 2 Reduced ferredoxin + alpha-Cryptoxanthin + 0.122247 prot_G01100 -> H2O, water + 2 Oxidized ferredoxin + Lutein | chloroplast | 1.14.15.24 | ATAre_2_4G32520 | -
R07851_EXP_2: alpha-cryptoxanthin,reduced ferredoxin [iron-sulfur] cluster:oxygen 3-oxidoreductase | O2, oxygen + 2 H+, proton + 2 Reduced ferredoxin + alpha-Cryptoxanthin + 0.119238 prot_G01242 -> H2O, water + 2 Oxidized ferredoxin + Lutein | chloroplast | 1.14.15.24 | ATAre_2_5G50920 | -
R09747_EXP_1: beta-carotene,reduced ferredoxin [iron-sulfur] cluster:oxygen 3-oxidoreductase | 2 O2, oxygen + 4 H+, proton + 4 Reduced ferredoxin + beta-Carotene + 25.9016 prot_G01100 -> 2 H2O, water + 4 Oxidized ferredoxin + Zeaxanthin | chloroplast | 1.14.15.24 | ATAre_2_4G32520 | -
R10070: zeaxanthin,NADH:oxygen oxidoreductase | 2 O2, oxygen + 4 H+, proton + 4 Reduced ferredoxin + Zeaxanthin + 1.79385 prot_G01480 -> 2 H2O, water + 4 Oxidized ferredoxin + Violaxanthin | chloroplast | 1.14.15.21 | ATAre_2_5G65190 | -
R07178: violaxanthin:ascorbate oxidoreductase | Ascorbate + Violaxanthin + 0.0132402 prot_G00322 -> H2O, water + Dehydroascorbate + Antheraxanthin | chloroplast | 1.23.5.1 | ATAre_2_1G17340 | -
R07179: antheraxanthin:ascorbate oxidoreductase | Ascorbate + Antheraxanthin + 0.0132402 prot_G00322 -> H2O, water + Dehydroascorbate + Zeaxanthin | chloroplast | 1.23.5.1 | ATAre_2_1G17340 | -
R09747_EXP_2: beta-carotene,reduced ferredoxin [iron-sulfur] cluster:oxygen 3-oxidoreductase | 2 O2, oxygen + 4 H+, proton + 4 Reduced ferredoxin + beta-Carotene + 0.981764 prot_G01242 -> 2 H2O, water + 4 Oxidized ferredoxin + Zeaxanthin | chloroplast | 1.14.15.24 | ATAre_2_5G50920 | -
R06962: carotenoid beta-end group lyase (decyclizing); 5.5.1.19 | delta-Carotene + 0.448082 prot_standard -> alpha-Carotene | chloroplast | 5.5.1.19 | - | -
R07840: carotenoid psi-end group lyase (decyclizing); 5.5.1.18 | delta-Carotene + 1.45721 prot_Q38932 -> epsilon-Carotene | chloroplast | 5.5.1.18 | At5g57030 | -
R07840_REV: carotenoid psi-end group lyase (decyclizing); 5.5.1.18 (reversible) | epsilon-Carotene + 2.03112 prot_Q38932 -> delta-Carotene | chloroplast | 5.5.1.18 | At5g57030 | -
R06960_REV: carotenoid psi-end group lyase (decyclizing); 5.5.1.18 (reversible) | alpha-Zeacarotene + 1.67564 prot_Q38932 -> all-trans-Neurosporene | chloroplast | 5.5.1.18 | At5g57030 | -
R04801: carotenoid beta-end group lyase (decyclizing); 5.5.1.19 | all-trans-Neurosporene + 61.163 prot_Q38933 -> beta-Zeacarotene | chloroplast | 5.5.1.19 | At3g10230 | -
R04801_REV: carotenoid beta-end group lyase (decyclizing); 5.5.1.19 (reversible) | beta-Zeacarotene + 61.163 prot_Q38933 -> all-trans-Neurosporene | chloroplast | 5.5.1.19 | At3g10230 | -
R06960: carotenoid psi-end group lyase (decyclizing); 5.5.1.18 | all-trans-Neurosporene + 1.15084 prot_Q38932 -> alpha-Zeacarotene | chloroplast | 5.5.1.18 | At5g57030 | -
R07856: carotenoid beta-end group lyase (decyclizing); 5.5.1.19 | beta-Zeacarotene + 61.163 prot_Q38933 -> 7,8-Dihydro-beta-carotene | chloroplast | 5.5.1.19 | At3g10230 | -
R07856_REV: carotenoid beta-end group lyase (decyclizing); 5.5.1.19 (reversible) | 7,8-Dihydro-beta-carotene + 61.163 prot_Q38933 -> beta-Zeacarotene | chloroplast | 5.5.1.19 | At3g10230 | -
R06963: carotenoid psi-end group lyase (decyclizing); 5.5.1.18 | Lycopene + 2.06974 prot_G01253 -> delta-Carotene | chloroplast | 5.5.1.18 | ATAre_2_5G55240 | -
R02065: geranylgeranyl-diphosphate:geranylgeranyl-diphosphate geranylgeranyltransferase (prephytoene-diphosphate-forming); 2.5.2.32 | 2 Geranylgeranyl_diphosphate + 208.583 prot_G01473 -> Diphosphate, Pyrophosphate + Prephytoene diphosphate | chloroplast | 2.5.1.32, 2.5.1.148 | ATAre_2_5G24780 | -
R02065_REV: geranylgeranyl-diphosphate:geranylgeranyl-diphosphate geranylgeranyltransferase (prephytoene-diphosphate-forming); 2.5.2.32 (reversible) | Diphosphate, Pyrophosphate + Prephytoene diphosphate + 208.583 prot_G01473 -> 2 Geranylgeranyl_diphosphate | chloroplast | 2.5.1.32, 2.5.1.148 | ATAre_2_5G24780 | -
R04218_REV: prephytoene diphosphate:geranylgeranyl-diphosphate geranylgeranyltransferase; 2.5.2.32 (reversible) | Diphosphate, Pyrophosphate + 15-cis-Phytoene + 248.688 prot_P37271 -> Prephytoene diphosphate | chloroplast | 2.5.1.32 | At5g17230 | -
R04218: prephytoene diphosphate:geranylgeranyl-diphosphate geranylgeranyltransferase; 2.5.2.32 | Prephytoene diphosphate + 248.688 prot_P37271 -> Diphosphate, Pyrophosphate + 15-cis-Phytoene | chloroplast | 2.5.1.32 | At5g17230 | -
R09652: 15-cis-phytoene:plastoquinone oxidoreductase | 15-cis-Phytoene + 2 Plastoquinone-9 + 0.308135 prot_G01087 -> 2 Plastoquinol-9 + 9,15,9'-tricis-zeta-Carotene | chloroplast | 1.3.5.5 | ATAre_2_4G21350 | -
R09655: 9,15,9'-tricis-zeta-carotene cis-trans-isomerase | 9,15,9'-tricis-zeta-Carotene + 1.42176 prot_Q9SAC0 -> 9,9'-dicis-zeta-Carotene | chloroplast | 5.2.1.12 | At1g10830 | -
R09655_REV: 9,15,9'-tricis-zeta-carotene cis-trans-isomerase (reversible) | 9,9'-dicis-zeta-Carotene + 1.42176 prot_Q9SAC0 -> 9,15,9'-tricis-zeta-Carotene | chloroplast | 5.2.1.12 | At1g10830 | -
R09656: 9,9'-dicis-zeta-carotene:quinone oxidoreductase | Quinone + 9,9'-dicis-zeta-Carotene + 0.448082 prot_standard -> Hydroquinone + 7,9,9'-tricis-Neurosporene | chloroplast | 1.3.5.6 | - | -
R09656_REV: 9,9'-dicis-zeta-carotene:quinone oxidoreductase (reversible) | Hydroquinone + 7,9,9'-tricis-Neurosporene + 0.448082 prot_standard -> Quinone + 9,9'-dicis-zeta-Carotene | chloroplast | 1.3.5.6 | - | -
R09658: 7,9,9'-tricis-neurosporene:quinone oxidoreductase | Quinone + 7,9,9'-tricis-Neurosporene + 0.448082 prot_standard -> Hydroquinone + 7,9,7',9'-tetracis-Lycopene | chloroplast | 1.3.5.6 | - | -
R09658_REV: 7,9,9'-tricis-neurosporene:quinone oxidoreductase (reversible) | Hydroquinone + 7,9,7',9'-tetracis-Lycopene + 0.448082 prot_standard -> Quinone + 7,9,9'-tricis-Neurosporene | chloroplast | 1.3.5.6 | - | -
R09653: 15-cis-phytoene:plastoquinone oxidoreductase | 15-cis-Phytoene + Plastoquinone-9 + 0.308135 prot_G01087 -> Plastoquinol-9 + 15,9'-dicis-Phytofluene | chloroplast | 1.3.5.5 | ATAre_2_4G21350 | -
R09654: 15,9'-dicis-phytofluene:plastoquinone oxidoreductase | Plastoquinone-9 + 15,9'-dicis-Phytofluene + 0.246928 prot_G01087 -> Plastoquinol-9 + 9,15,9'-tricis-zeta-Carotene | chloroplast | 1.3.5.5 | ATAre_2_4G21350 | -
R07270: prephytoene diphosphate:geranylgeranyl-diphosphate geranylgeranyltransferase; 2.5.2.32 | Prephytoene diphosphate + 208.583 prot_G01473 -> Diphosphate, Pyrophosphate + all-trans-Phytoene | chloroplast | 2.5.1.32 | ATAre_2_5G24780 | -
R04786: 15-cis-phytoene:plastoquinone oxidoreductase | all-trans-Phytoene + Nicotinamide adenine dinucleotide + 0.308135 prot_G01087 -> Nicotinamide adenine dinucleotide - reduced + H+, proton + all-trans-Phytofluene | chloroplast | 1.3.5.5 | ATAre_2_4G21350 | -
R04787: 15-cis-phytoene:acceptor oxidoreductase | all-trans-Phytofluene + Nicotinamide adenine dinucleotide + 0.246928 prot_G01087 -> Nicotinamide adenine dinucleotide - reduced + H+, proton + all-trans-zeta-Carotene | chloroplast | 1.3.5.5, 1.3.99.30 | ATAre_2_4G21350 | -